Path2Models BMID000000142777: Riboflavin metabolism
Organism: Yersinia pestis bv. Medievalis (strain Harbin 35)
12 reactions and 9 genes.
The model assigns no subsystems; reactions are grouped by the KEGG pathway of their KEGG reaction, so a group may be only a fragment of its pathway. Arrows are two-way because the pipeline did not curate directions.

1. ATP:FMN adenylyltransferase (MNXR55426_i), EC 2.7.7.2
   H(+) + ATP + flavin mononucleotide <=> diphosphate(3-) + FAD  (intracellular)
   Genes: YPC_4113

2. GTP 7,8-8,9-dihydrolase (diphosphate-forming) (MNXR2835_i), EC 3.5.4.25
   3 H2O + GTP <=> 2 H(+) + diphosphate(3-) + formate + 2,5-diamino-4-hydroxy-6-(5-phosphonatoribosylamino)pyrimidine(3-)  (intracellular)
   Genes: YPC_1852

3. 2,5-Diamino-6-hydroxy-4-(5-phosphoribosylamino)-pyrimidine 2-aminohydrolase (MNXR1583_i), EC 3.5.4.26
   H(+) + H2O + 2,5-diamino-4-hydroxy-6-(5-phosphonatoribosylamino)pyrimidine(3-) <=> NH4(+) + 5-amino-6-(5-phospho-D-ribosylamino)uracil  (intracellular)
   Genes: YPC_3469

4. 5-amino-6-(5-phosphoribitylamino)uracil:NADP+ 1'-oxidoreductase (MNXR745_i), EC 1.1.1.193
   H(+) + 5-amino-6-(5-phospho-D-ribosylamino)uracil + NADPH <=> 5-amino-6-(5-phospho-D-ribitylamino)uracil + NADP(+)  (intracellular)
   Genes: YPC_3469

5. FMNH2:NADP+ oxidoreductase (MNXR55424_i), EC 1.5.1.-, 1.5.1.29, 1.5.1.38, 1.5.1.39
   2 H(+) + flavin mononucleotide + NADPH <=> FMNH2 + NADP(+)  (intracellular)
   Genes: YPC_4391 or YPC_0472

6. FMNH2:NAD+ oxidoreductase (MNXR55427_i), EC 1.5.1.-, 1.5.1.29, 1.5.1.39, 1.5.1.41, 1.5.1.42
   2 H(+) + NADH(2-) + flavin mononucleotide <=> FMNH2 + NAD(+)  (intracellular)
   Genes: YPC_0472 or YPC_4391

7. D-ribulose 5-phosphate formate-lyase (L-3,4-dihydroxybutan-2-one 4-phosphate-forming) (MNXR55201_i), EC 4.1.99.12
   H(+) + 1-deoxy-L-glycero-tetrulose 4-phosphate + formate <=> D-ribulose 5-phosphate(2-)  (intracellular)
   Genes: YPC_3918

8. riboflavin-5-phosphate phosphohydrolase (acid optimum) (MNXR54973_i), EC 3.1.3.-, 3.1.3.2
   H2O + flavin mononucleotide <=> riboflavin + phosphate  (intracellular)
   Genes: YPC_1753

9. ATP:riboflavin 5'-phosphotransferase (MNXR55877_i), EC 2.7.1.26
   H(+) + flavin mononucleotide + ADP <=> riboflavin + ATP  (intracellular)
   Genes: YPC_4113

10. 6,7-Dimethyl-8-(1-D-ribityl)lumazine:6,7-dimethyl-8-(1-D-ribityl)lumazine 2,3-butanediyltransferase (MNXR4584_i), EC 2.5.1.9
   H(+) + riboflavin + 5-amino-6-(D-ribitylamino)uracil <=> H(+) + 2 6,7-dimethyl-8-(1-D-ribityl)lumazine  (intracellular)
   Genes: YPC_2021

11. 5-amino-6-(D-ribitylamino)uracil butanedionetransferase (MNXR55878_i), EC 2.5.1.78, 2.5.1.9
   H(+) + 6,7-dimethyl-8-(1-D-ribityl)lumazine + 2 H2O + phosphate <=> H(+) + 1-deoxy-L-glycero-tetrulose 4-phosphate + 5-amino-6-(D-ribitylamino)uracil  (intracellular)
   Genes: YPC_3468

12. CTP:riboflavin 5'-phosphotransferase (MNXR57281_i), EC 2.7.1.161
   H(+) + CDP + flavin mononucleotide <=> riboflavin + CTP(3-)  (intracellular)
   Genes: YPC_4113

Genes: YPC_3918, YPC_4113, YPC_1753, YPC_1852, YPC_3469, YPC_3468, YPC_2021, YPC_4391, YPC_0472